Glycerophospholipid metabolism in Bacillus nov ERR2221302 (part 2 of 2)
Subsystem of AGORA2 Bacillus nov ERR2221302, a genome-scale metabolic model of Bacillus nov ERR2221302, version 2.01. It holds 188 reactions and 40 genes.

95. anteisoheptadecanoyl-phosphatidylserine decarboxylase, EC 4.1.1.65
   H+ + Phosphatidylserine (14-methyl-hexadecanoyl, anteiso-C17) → CO2 + Phosphatidylethanolamine (14-methyl-hexadecanoyl, anteiso-C17)  (cytosol)
   Genes: ERR2221302.contigs.RAST.CDS.5995
   MetaNetX MNXR28690

96. isotetradecanoyl-glycerol-3-phosphate O-acyltransferase, EC 2.3.1.15
   Glycerol 3-phosphate + H+ + fa1coa,Iso-C14:0 CoA Isotetradecanoyl-CoA → 1-isotetradecanoyl-sn-glycerol 3-phosphate (12-methyl-tridecanoyl, iso-C14) + CoA  (cytosol)
   Genes: ERR2221302.contigs.RAST.CDS.5553 and ERR2221302.contigs.RAST.CDS.1884
   MetaNetX MNXR28664

97. isotetradecanoyl-1-acylglycerol-3-phosphate O-acyltransferase, EC 2.3.1.51
   1-isotetradecanoyl-sn-glycerol 3-phosphate (12-methyl-tridecanoyl, iso-C14) + fa1coa,Iso-C14:0 CoA Isotetradecanoyl-CoA → CoA + H+ + 1,2-diisotetradecanoyl-sn-glycerol 3-phosphate (12-methyl-tridecanoyl, iso-C14)  (cytosol)
   Genes: ERR2221302.contigs.RAST.CDS.2163 or ERR2221302.contigs.RAST.CDS.1249
   MetaNetX MNXR28673

98. isotetradecanoyl-phosphatidate cytidylyltransferase, EC 2.7.7.41
   CTP + H+ + 1,2-diisotetradecanoyl-sn-glycerol 3-phosphate (12-methyl-tridecanoyl, iso-C14) → CDP-1,2-diisotetradecanoylglycerol (12-methyl-tridecanoyl, iso-C14) + Diphosphate  (cytosol)
   Genes: ERR2221302.contigs.RAST.CDS.5219
   MetaNetX MNXR80503

99. isotetradecanoyl-CDPdiacylglycerolsn-glycerol-3-phosphate 3-phosphatidyltransferase, EC 2.7.8.5
   CDP-1,2-diisotetradecanoylglycerol (12-methyl-tridecanoyl, iso-C14) + Glycerol 3-phosphate → CMP + H+ + Phosphatidylglycerophosphate (12-methyltridecanoyl, iso-C14)  (cytosol)
   Genes: ERR2221302.contigs.RAST.CDS.5258
   MetaNetX MNXR28718

100. isotetradecanoyl-Phosphatidylglycerophosphate phosphohydrolase, EC 3.1.3.27
   H2O + Phosphatidylglycerophosphate (12-methyltridecanoyl, iso-C14) → Phosphatidylglycerol (12-methyltridecanoyl, iso-C14) + phosphate  (cytosol)
   Genes: ERR2221302.contigs.RAST.CDS.4342 or ERR2221302.contigs.RAST.CDS.2097 or ERR2221302.contigs.RAST.CDS.5111
   MetaNetX MNXR28724

101. isotetradecanoyl-CDPdiacylglycerol-serine O-phosphatidyltransferase, EC 2.7.8.8
   CDP-1,2-diisotetradecanoylglycerol (12-methyl-tridecanoyl, iso-C14) + L-serine → CMP + H+ + Phosphatidylserine (12-methyl-tridecanoyl, iso-C14)  (cytosol)
   Genes: ERR2221302.contigs.RAST.CDS.4985 or ERR2221302.contigs.RAST.CDS.5751 or ERR2221302.contigs.RAST.CDS.305 or ERR2221302.contigs.RAST.CDS.2073
   MetaNetX MNXR28685

102. isotetradecanoyl-phosphatidylserine decarboxylase, EC 4.1.1.65
   H+ + Phosphatidylserine (12-methyl-tridecanoyl, iso-C14) → CO2 + Phosphatidylethanolamine (12-methyl-tridecanoyl, iso-C14)  (cytosol)
   Genes: ERR2221302.contigs.RAST.CDS.5995
   MetaNetX MNXR28691

103. isopentadecanoyl-glycerol-3-phosphate O-acyltransferase, EC 2.3.1.15
   Glycerol 3-phosphate + H+ + fa3coa,Iso-C15:0 CoA Isopentadecanoyl-CoA → 1-isopentadecanoyl-sn-glycerol 3-phosphate (13-methyl-tetradecanoyl, iso-C15) + CoA  (cytosol)
   Genes: ERR2221302.contigs.RAST.CDS.5553 and ERR2221302.contigs.RAST.CDS.1884
   MetaNetX MNXR28665

104. isopentadecanoyl-1-acylglycerol-3-phosphate O-acyltransferase, EC 2.3.1.51
   1-isopentadecanoyl-sn-glycerol 3-phosphate (13-methyl-tetradecanoyl, iso-C15) + fa3coa,Iso-C15:0 CoA Isopentadecanoyl-CoA → CoA + H+ + 1,2-diisopentadecanoyl-sn-glycerol 3-phosphate (13-methyl-tetradecanoyl, iso-C15)  (cytosol)
   Genes: ERR2221302.contigs.RAST.CDS.1249 or ERR2221302.contigs.RAST.CDS.2163
   MetaNetX MNXR28674

105. isopentadecanoyl-phosphatidate cytidylyltransferase, EC 2.7.7.41
   CTP + H+ + 1,2-diisopentadecanoyl-sn-glycerol 3-phosphate (13-methyl-tetradecanoyl, iso-C15) → CDP-1,2-diisopentadecanoylglycerol (13-methyl-tetradecanoyl, iso-C15) + Diphosphate  (cytosol)
   Genes: ERR2221302.contigs.RAST.CDS.5219
   MetaNetX MNXR80504

106. isopentadecanoyl-CDPdiacylglycerolsn-glycerol-3-phosphate 3-phosphatidyltransferase, EC 2.7.8.5
   CDP-1,2-diisopentadecanoylglycerol (13-methyl-tetradecanoyl, iso-C15) + Glycerol 3-phosphate → CMP + H+ + Phosphatidylglycerophosphate (13-methyltetradecanoyl, iso-C15)  (cytosol)
   Genes: ERR2221302.contigs.RAST.CDS.5258
   MetaNetX MNXR28719

107. isopentadecanoyl-Phosphatidylglycerophosphate phosphohydrolase, EC 3.1.3.27
   H2O + Phosphatidylglycerophosphate (13-methyltetradecanoyl, iso-C15) → Phosphatidylglycerol (13-methyltetradecanoyl, iso-C15) + phosphate  (cytosol)
   Genes: ERR2221302.contigs.RAST.CDS.2097 or ERR2221302.contigs.RAST.CDS.5111 or ERR2221302.contigs.RAST.CDS.4342
   MetaNetX MNXR28725

108. isopentadecanoyl-CDPdiacylglycerol-serine O-phosphatidyltransferase, EC 2.7.8.8
   CDP-1,2-diisopentadecanoylglycerol (13-methyl-tetradecanoyl, iso-C15) + L-serine → CMP + H+ + Phosphatidylserine (13-methyl-tetradecanoyl, iso-C15)  (cytosol)
   Genes: ERR2221302.contigs.RAST.CDS.4985 or ERR2221302.contigs.RAST.CDS.5751 or ERR2221302.contigs.RAST.CDS.305 or ERR2221302.contigs.RAST.CDS.2073
   MetaNetX MNXR28686

109. isopentadecanoyl-phosphatidylserine decarboxylase, EC 4.1.1.65
   H+ + Phosphatidylserine (13-methyl-tetradecanoyl, iso-C15) → CO2 + Phosphatidylethanolamine (13-methyl-tetradecanoyl, iso-C15)  (cytosol)
   Genes: ERR2221302.contigs.RAST.CDS.5995
   MetaNetX MNXR28692

110. isohexadecanoyl-glycerol-3-phosphate O-acyltransferase, EC 2.3.1.15
   Glycerol 3-phosphate + H+ + fa6coa,Iso-C16:0 CoA Isohexadecanoyl-CoA → 1-isohexadecanoyl-sn-glycerol 3-phosphate (14-methyl-pentadecanoyl, iso-C16) + CoA  (cytosol)
   Genes: ERR2221302.contigs.RAST.CDS.5553 and ERR2221302.contigs.RAST.CDS.1884
   MetaNetX MNXR28667

111. isohexadecanoyl-1-acylglycerol-3-phosphate O-acyltransferase, EC 2.3.1.51
   1-isohexadecanoyl-sn-glycerol 3-phosphate (14-methyl-pentadecanoyl, iso-C16) + fa6coa,Iso-C16:0 CoA Isohexadecanoyl-CoA → CoA + H+ + 1,2-diisohexadecanoyl-sn-glycerol 3-phosphate (14-methyl-pentadecanoyl, iso-C16)  (cytosol)
   Genes: ERR2221302.contigs.RAST.CDS.1249 or ERR2221302.contigs.RAST.CDS.2163
   MetaNetX MNXR28676

112. isohexadecanoyl-phosphatidate cytidylyltransferase, EC 2.7.7.41
   CTP + H+ + 1,2-diisohexadecanoyl-sn-glycerol 3-phosphate (14-methyl-pentadecanoyl, iso-C16) → CDP-1,2-diisohexadecanoylglycerol (14-methyl-pentadecanoyl, iso-C16) + Diphosphate  (cytosol)
   Genes: ERR2221302.contigs.RAST.CDS.5219
   MetaNetX MNXR80506

113. isohexadecanoyl-CDPdiacylglycerolsn-glycerol-3-phosphate 3-phosphatidyltransferase, EC 2.7.8.5
   CDP-1,2-diisohexadecanoylglycerol (14-methyl-pentadecanoyl, iso-C16) + Glycerol 3-phosphate → CMP + H+ + Phosphatidylglycerophosphate (14-methylpentadecanoyl, iso-C16)  (cytosol)
   Genes: ERR2221302.contigs.RAST.CDS.5258
   MetaNetX MNXR28721

114. isohexadecanoyl-Phosphatidylglycerophosphate phosphohydrolase, EC 3.1.3.27
   H2O + Phosphatidylglycerophosphate (14-methylpentadecanoyl, iso-C16) → Phosphatidylglycerol (14-methylpentadecanoyl, iso-C16) + phosphate  (cytosol)
   Genes: ERR2221302.contigs.RAST.CDS.4342 or ERR2221302.contigs.RAST.CDS.2097 or ERR2221302.contigs.RAST.CDS.5111
   MetaNetX MNXR28727

115. isohexadecanoyl-CDPdiacylglycerol-serine O-phosphatidyltransferase, EC 2.7.8.8
   CDP-1,2-diisohexadecanoylglycerol (14-methyl-pentadecanoyl, iso-C16) + L-serine → CMP + H+ + Phosphatidylserine (14-methyl-pentadecanoyl, iso-C16)  (cytosol)
   Genes: ERR2221302.contigs.RAST.CDS.5751 or ERR2221302.contigs.RAST.CDS.4985 or ERR2221302.contigs.RAST.CDS.2073 or ERR2221302.contigs.RAST.CDS.305
   MetaNetX MNXR28688

116. isohexadecanoyl-phosphatidylserine decarboxylase, EC 4.1.1.65
   H+ + Phosphatidylserine (14-methyl-pentadecanoyl, iso-C16) → CO2 + Phosphatidylethanolamine (14-methyl-pentadecanoyl, iso-C16)  (cytosol)
   Genes: ERR2221302.contigs.RAST.CDS.5995
   MetaNetX MNXR28694

117. isoheptadecanoyl-glycerol-3-phosphate O-acyltransferase, EC 2.3.1.15
   Glycerol 3-phosphate + fa11coa, Iso-C17:0 CoA Isoheptadecanoyl-CoA → 1-isoheptadecanoyl-sn-glycerol 3-phosphate (15-methyl-hexadecanoyl, iso-C17) + CoA  (cytosol)
   Genes: ERR2221302.contigs.RAST.CDS.5553 and ERR2221302.contigs.RAST.CDS.1884
   MetaNetX MNXR28662

118. isoheptadecanoyl-1-acylglycerol-3-phosphate O-acyltransferase, EC 2.3.1.51
   1-isoheptadecanoyl-sn-glycerol 3-phosphate (15-methyl-hexadecanoyl, iso-C17) + fa11coa, Iso-C17:0 CoA Isoheptadecanoyl-CoA → CoA + 1,2-diisoheptadecanoyl-sn-glycerol 3-phosphate (15-methyl-hexadecanoyl, iso-C17)  (cytosol)
   Genes: ERR2221302.contigs.RAST.CDS.1249 or ERR2221302.contigs.RAST.CDS.2163
   MetaNetX MNXR28672

119. isoheptadecanoyl-phosphatidate cytidylyltransferase, EC 2.7.7.41
   CTP + H+ + 1,2-diisoheptadecanoyl-sn-glycerol 3-phosphate (15-methyl-hexadecanoyl, iso-C17) → CDP-1,2-diisoheptadecanoylglycerol (15-methyl-hexadecanoyl, iso-C17) + Diphosphate  (cytosol)
   Genes: ERR2221302.contigs.RAST.CDS.5219
   MetaNetX MNXR80501

120. isoheptadecanoyl-CDPdiacylglycerolsn-glycerol-3-phosphate 3-phosphatidyltransferase, EC 2.7.8.5
   CDP-1,2-diisoheptadecanoylglycerol (15-methyl-hexadecanoyl, iso-C17) + Glycerol 3-phosphate → CMP + H+ + Phosphatidylglycerophosphate (15-methyl-hexadecanoyl, iso-C17)  (cytosol)
   Genes: ERR2221302.contigs.RAST.CDS.5258
   MetaNetX MNXR28716

121. isoheptadecanoyl-Phosphatidylglycerophosphate phosphohydrolase, EC 3.1.3.27
   H2O + Phosphatidylglycerophosphate (15-methyl-hexadecanoyl, iso-C17) → Phosphatidylglycerol (15-methyl-hexadecanoyl, iso-C17) + phosphate  (cytosol)
   Genes: ERR2221302.contigs.RAST.CDS.4342 or ERR2221302.contigs.RAST.CDS.5111 or ERR2221302.contigs.RAST.CDS.2097
   MetaNetX MNXR28722

122. isoheptadecanoyl-CDPdiacylglycerol-serine O-phosphatidyltransferase, EC 2.7.8.8
   CDP-1,2-diisoheptadecanoylglycerol (15-methyl-hexadecanoyl, iso-C17) + L-serine → CMP + H+ + Phosphatidylserine (15-methyl-hexadecanoyl, iso-C17)  (cytosol)
   Genes: ERR2221302.contigs.RAST.CDS.5751 or ERR2221302.contigs.RAST.CDS.4985 or ERR2221302.contigs.RAST.CDS.2073 or ERR2221302.contigs.RAST.CDS.305
   MetaNetX MNXR28683

123. isoheptadecanoyl-phosphatidylserine decarboxylase, EC 4.1.1.65
   H+ + Phosphatidylserine (15-methyl-hexadecanoyl, iso-C17) → CO2 + Phosphatidylethanolamine (15-methyl-hexadecanoyl, iso-C17)  (cytosol)
   Genes: ERR2221302.contigs.RAST.CDS.5995
   MetaNetX MNXR28689

124. glycerol-3-phosphate cytidylyltransferase, EC 2.7.7.39
   CTP + Glycerol 3-phosphate + H+ → CDPglycerol + Diphosphate  (cytosol)
   MetaNetX MNXR99874

125. Glycerol-3-Phosphate Dehydrogenase (NAD), EC 1.1.1.94
   Glycerol 3-phosphate + NAD+ ⇌ Dihydroxyacetone phosphate + H+ + NADH  (cytosol)
   Genes: ERR2221302.contigs.RAST.CDS.4897
   MetaNetX MNXR2438

126. Alkaline Phosphatase, EC 3.1.3.1
   Dihydroxyacetone phosphate + H2O → glycerone + phosphate  (cytosol)
   Genes: ERR2221302.contigs.RAST.CDS.5987 or ERR2221302.contigs.RAST.CDS.215
   MetaNetX MNXR662

127. dihydroxyacetone kinase, EC 2.7.1.29
   ATP + glycerone → ADP + Dihydroxyacetone phosphate + H+  (cytosol)
   Genes: ERR2221302.contigs.RAST.CDS.6421 or ERR2221302.contigs.RAST.CDS.1390
   MetaNetX MNXR1537

128. glycerol-3-phosphate dehydrogenase (NADP), EC 1.1.1.94
   Glycerol 3-phosphate + NADP+ → Dihydroxyacetone phosphate + H+ + NADPH  (cytosol)
   Genes: ERR2221302.contigs.RAST.CDS.4897
   Rhea 11099; KEGG R00844; MetaNetX MNXR99877

129. glycerol-3-phosphate dehydrogenase (ubiquinone-8), EC 1.1.99.5
   Glycerol 3-phosphate + Ubiquinone-8 → Dihydroxyacetone phosphate + Ubiquinol-8  (cytosol)
   Genes: ERR2221302.contigs.RAST.CDS.1448
   MetaNetX MNXR69074

130. glycerol-3-phosphate dehydrogenase (menaquinone-8), EC 1.1.99.5
   Glycerol 3-phosphate + Menaquinone 8 → Dihydroxyacetone phosphate + Menaquinol 8  (cytosol)
   Genes: ERR2221302.contigs.RAST.CDS.1448
   MetaNetX MNXR26706

131. glycerol-3-phosphate dehydrogenase (demethylmenaquinone-8), EC 1.1.99.5
   2-Demethylmenaquinone 8 + Glycerol 3-phosphate → 2-Demethylmenaquinol 8 + Dihydroxyacetone phosphate  (cytosol)
   Genes: ERR2221302.contigs.RAST.CDS.1448
   MetaNetX MNXR69075

132. glycerol 3 phosphate dehydrogenase FAD irreversible
   FAD + Glycerol 3-phosphate → Dihydroxyacetone phosphate + FADH2  (cytosol)
   Genes: ERR2221302.contigs.RAST.CDS.1448

133. Phosphatidylserine syntase (n-C14:0), EC 2.7.8.8
   CDP-1,2-ditetradecanoylglycerol + L-serine → CMP + H+ + phosphatidylserine (ditetradecanoyl, n-C14:0)  (cytosol)
   Genes: ERR2221302.contigs.RAST.CDS.305 or ERR2221302.contigs.RAST.CDS.2073 or ERR2221302.contigs.RAST.CDS.4985 or ERR2221302.contigs.RAST.CDS.5751
   MetaNetX MNXR69813

134. Phosphatidylserine decarboxylase (n-C14:0), EC 4.1.1.65
   H+ + phosphatidylserine (ditetradecanoyl, n-C14:0) → CO2 + phosphatidylethanolamine (ditetradecanoyl, n-C14:0)  (cytosol)
   Genes: ERR2221302.contigs.RAST.CDS.5995
   MetaNetX MNXR69802

135. anteisopentadecanoyl-UDP-glucosyltransferase (monoglucosyl)
   1,2-Dianteisopentadecanoyl-sn-glycerol + UDPglucose ⇌ H+ + Monoglucosyl-1,2 dianteisopentadecanoylglycerol + UDP  (cytosol)
   Genes: ERR2221302.contigs.RAST.CDS.2221
   MetaNetX MNXR80532

136. anteisopentadecanoyl-UDP-glucosyltransferase (diglucosyl)
   Monoglucosyl-1,2 dianteisopentadecanoylglycerol + UDPglucose ⇌ Diglucosyl-1,2 dianteisopentadecanoylglycerol + H+ + UDP  (cytosol)
   Genes: ERR2221302.contigs.RAST.CDS.2221
   MetaNetX MNXR80523

137. apolipoprotein N acyl transferase, EC 2.3.1.-
   Acetyl-CoA + H2O + 2,3,4,5-Tetrahydrodipicolinate ⇌ N Acetyl L 2 amino 6 oxopimelate + CoA  (cytosol)
   Genes: ERR2221302.contigs.RAST.CDS.5425
   MetaNetX MNXR7835

138. diacylglycerol kinase (n-C12:0), EC 2.7.1.107
   1,2-Diacyl-sn-glycerol (didodecanoyl, n-C12:0) + ATP → ADP + H+ + 1,2-didodecanoyl-sn-glycerol 3-phosphate  (cytosol)
   Genes: ERR2221302.contigs.RAST.CDS.6032
   MetaNetX MNXR94179

139. diacylglycerol kinase (n-C14:0), EC 2.7.1.107
   1,2-Diacyl-sn-glycerol (ditetradecanoyl, n-C14:0) + ATP → ADP + H+ + 1,2-ditetradecanoyl-sn-glycerol 3-phosphate  (cytosol)
   Genes: ERR2221302.contigs.RAST.CDS.6032
   MetaNetX MNXR94180

140. diacylglycerol kinase (n-C14:1), EC 2.7.1.107
   1,2-Diacyl-sn-glycerol (ditetradec-7-enoyl, n-C14:1) + ATP → ADP + H+ + 1,2-ditetradec-7-enoyl-sn-glycerol 3-phosphate  (cytosol)
   Genes: ERR2221302.contigs.RAST.CDS.6032
   MetaNetX MNXR94181

141. diacylglycerol kinase (n-C16:0), EC 2.7.1.107
   1,2-Diacyl-sn-glycerol (dihexadecanoyl, n-C16:0) + ATP → ADP + H+ + 1,2-dihexadecanoyl-sn-glycerol 3-phosphate  (cytosol)
   Genes: ERR2221302.contigs.RAST.CDS.6032
   MetaNetX MNXR82117

142. diacylglycerol kinase (n-C16:1), EC 2.7.1.107
   1,2-Diacyl-sn-glycerol (dihexadec-9-enoyl, n-C16:1) + ATP → ADP + H+ + 1,2-dihexadec-9-enoyl-sn-glycerol 3-phosphate  (cytosol)
   Genes: ERR2221302.contigs.RAST.CDS.6032
   MetaNetX MNXR94182

143. diacylglycerol kinase (n-C18:0), EC 2.7.1.107
   1,2-Diacyl-sn-glycerol (dioctadecanoyl, n-C18:0) + ATP → ADP + H+ + 1,2-dioctadecanoyl-sn-glycerol 3-phosphate  (cytosol)
   Genes: ERR2221302.contigs.RAST.CDS.6032
   MetaNetX MNXR94183

144. diacylglycerol kinase (n-C18:1), EC 2.7.1.107
   1,2-Diacyl-sn-glycerol (dioctadec-11-enoyl, n-C18:1) + ATP → ADP + H+ + 1,2-dioctadec-11-enoyl-sn-glycerol 3-phosphate  (cytosol)
   Genes: ERR2221302.contigs.RAST.CDS.6032
   MetaNetX MNXR94184

145. Glycerophosphodiester Phosphodiesterase (Glycerophosphocholine), EC 3.1.4.2, 3.1.4.46
   sn-Glycero-3-phosphocholine + H2O → Choline + Glycerol 3-phosphate + H+  (cytosol)
   Genes: (ERR2221302.contigs.RAST.CDS.2968 or ERR2221302.contigs.RAST.CDS.1949 or ERR2221302.contigs.RAST.CDS.6167) or (ERR2221302.contigs.RAST.CDS.6637 or ERR2221302.contigs.RAST.CDS.5766)
   Rhea 16064; KEGG R01030; MetaNetX MNXR100410

146. anteisoheptadecanoyl-Diacylglycerol kinase, EC 2.7.1.107
   1,2-Dianteisoheptadecanoyl-sn-glycerol + ATP → ADP + H+ + 1,2-dianteisoheptadecanoyl-sn-glycerol 3-phosphate (14-methyl-hexadecanoyl, anteiso-C17)  (cytosol)
   Genes: ERR2221302.contigs.RAST.CDS.6032
   MetaNetX MNXR28711

147. anteisopentadecanoyl-Diacylglycerol kinase, EC 2.7.1.107
   1,2-Dianteisopentadecanoyl-sn-glycerol + ATP → ADP + H+ + 1,2-dianteisopentadecanoyl-sn-glycerol 3-phosphate (12-methyl-tetradecanoyl, anteiso-C15)  (cytosol)
   Genes: ERR2221302.contigs.RAST.CDS.6032
   MetaNetX MNXR28714

148. isoheptadecanoyl-Diacylglycerol kinase, EC 2.7.1.107
   1,2-Diisoheptadecanoyl-sn-glycerol + ATP → ADP + H+ + 1,2-diisoheptadecanoyl-sn-glycerol 3-phosphate (15-methyl-hexadecanoyl, iso-C17)  (cytosol)
   Genes: ERR2221302.contigs.RAST.CDS.6032
   MetaNetX MNXR28710

149. isohexadecanoyl-Diacylglycerol kinase, EC 2.7.1.107
   1,2-Diisohexadecanoyl-sn-glycerol + ATP → ADP + H+ + 1,2-diisohexadecanoyl-sn-glycerol 3-phosphate (14-methyl-pentadecanoyl, iso-C16)  (cytosol)
   Genes: ERR2221302.contigs.RAST.CDS.6032
   MetaNetX MNXR28715

150. isopentadecanoyl-Diacylglycerol kinase, EC 2.7.1.107
   1,2-Diisopentadecanoyl-sn-glycerol + ATP → ADP + H+ + 1,2-diisopentadecanoyl-sn-glycerol 3-phosphate (13-methyl-tetradecanoyl, iso-C15)  (cytosol)
   Genes: ERR2221302.contigs.RAST.CDS.6032
   MetaNetX MNXR28713

151. isotetradecanoyl-Diacylglycerol kinase, EC 2.7.1.107
   1,2-Diisotetradecanoyl-sn-glycerol + ATP → ADP + H+ + 1,2-diisotetradecanoyl-sn-glycerol 3-phosphate (12-methyl-tridecanoyl, iso-C14)  (cytosol)
   Genes: ERR2221302.contigs.RAST.CDS.6032
   MetaNetX MNXR28712

152. Lysophospholipase L1 (2-acylglycerophosphoethanolamine, n-C12:0), EC 3.1.1.5
   1-Acyl-sn-glycero-3-phosphoethanolamine (n-C12:0) + H2O → laurate + sn-Glycero-3-phosphoethanolamine + H+  (cytosol)
   Genes: ERR2221302.contigs.RAST.CDS.5367 or ERR2221302.contigs.RAST.CDS.5676 or ERR2221302.contigs.RAST.CDS.4340
   MetaNetX MNXR94194

153. Glycerophosphodiester phosphodiesterase (Glycerophosphoethanolamine), EC 3.1.4.46
   sn-Glycero-3-phosphoethanolamine + H2O → Ethanolamine + Glycerol 3-phosphate + H+  (cytosol)
   Genes: (ERR2221302.contigs.RAST.CDS.2968 or ERR2221302.contigs.RAST.CDS.1949 or ERR2221302.contigs.RAST.CDS.6167) or (ERR2221302.contigs.RAST.CDS.5766 or ERR2221302.contigs.RAST.CDS.6637)
   MetaNetX MNXR2803

154. Lysophospholipase L1 (2-acylglycerophosphoethanolamine, n-C14:0), EC 3.1.1.5
   1-Acyl-sn-glycero-3-phosphoethanolamine (n-C14:0) + H2O → sn-Glycero-3-phosphoethanolamine + H+ + tetradecanoate (n-C14:0)  (cytosol)
   Genes: ERR2221302.contigs.RAST.CDS.5367 or ERR2221302.contigs.RAST.CDS.5676 or ERR2221302.contigs.RAST.CDS.4340
   MetaNetX MNXR3277

155. Lysophospholipase L1 (2-acylglycerophosphoethanolamine, n-C14:1), EC 3.1.1.5
   1-Acyl-sn-glycero-3-phosphoethanolamine (n-C14:1) + H2O → sn-Glycero-3-phosphoethanolamine + H+ + tetradecenoate (n-C14:1)  (cytosol)
   Genes: ERR2221302.contigs.RAST.CDS.5367 or ERR2221302.contigs.RAST.CDS.4340 or ERR2221302.contigs.RAST.CDS.5676
   MetaNetX MNXR94195

156. Lysophospholipase L1 (2-acylglycerophosphoethanolamine, n-C16:0), EC 3.1.1.5
   1-Acyl-sn-glycero-3-phosphoethanolamine (n-C16:0) + H2O → sn-Glycero-3-phosphoethanolamine + H+ + Hexadecanoate (n-C16:0)  (cytosol)
   Genes: ERR2221302.contigs.RAST.CDS.5367 or ERR2221302.contigs.RAST.CDS.5676 or ERR2221302.contigs.RAST.CDS.4340
   MetaNetX MNXR3279

157. Lysophospholipase L1 (2-acylglycerophosphoethanolamine, n-C16:1), EC 3.1.1.5
   1-Acyl-sn-glycero-3-phosphoethanolamine (n-C16:1) + H2O → sn-Glycero-3-phosphoethanolamine + H+ + Hexadecenoate (n-C16:1)  (cytosol)
   Genes: ERR2221302.contigs.RAST.CDS.5367 or ERR2221302.contigs.RAST.CDS.4340 or ERR2221302.contigs.RAST.CDS.5676
   MetaNetX MNXR94196

158. Lysophospholipase L1 (2-acylglycerophosphoethanolamine, n-C18:0), EC 3.1.1.5
   1-Acyl-sn-glycero-3-phosphoethanolamine (n-C18:0) + H2O → sn-Glycero-3-phosphoethanolamine + H+ + octadecanoate (n-C18:0)  (cytosol)
   Genes: ERR2221302.contigs.RAST.CDS.5367 or ERR2221302.contigs.RAST.CDS.5676 or ERR2221302.contigs.RAST.CDS.4340
   MetaNetX MNXR80382

159. Lysophospholipase L1 (2-acylglycerophosphoethanolamine, n-C18:1), EC 3.1.1.5
   1-Acyl-sn-glycero-3-phosphoethanolamine (n-C18:1) + H2O → sn-Glycero-3-phosphoethanolamine + H+ + octadecenoate (n-C18:1)  (cytosol)
   Genes: ERR2221302.contigs.RAST.CDS.5676 or ERR2221302.contigs.RAST.CDS.4340 or ERR2221302.contigs.RAST.CDS.5367
   MetaNetX MNXR80383

160. Lysophospholipase L1 (2-acylglycerophosphoglycerol, n-C12:0), EC 3.1.1.5
   1-Acyl-sn-glycero-3-phosphoglycerol (n-C12:0) + H2O → laurate + Glycerophosphoglycerol + H+  (cytosol)
   Genes: ERR2221302.contigs.RAST.CDS.5676 or ERR2221302.contigs.RAST.CDS.4340 or ERR2221302.contigs.RAST.CDS.5367
   MetaNetX MNXR94197

161. Glycerophosphodiester phosphodiesterase (Glycerophosphoglycerol), EC 3.1.4.46
   Glycerophosphoglycerol + H2O → Glycerol 3-phosphate + Glycerol + H+  (cytosol)
   Genes: (ERR2221302.contigs.RAST.CDS.2968 or ERR2221302.contigs.RAST.CDS.1949 or ERR2221302.contigs.RAST.CDS.6167) or (ERR2221302.contigs.RAST.CDS.6637 or ERR2221302.contigs.RAST.CDS.5766)
   MetaNetX MNXR69183

162. Lysophospholipase L1 (2-acylglycerophosphoglycerol, n-C14:0), EC 3.1.1.5
   1-Acyl-sn-glycero-3-phosphoglycerol (n-C14:0) + H2O → Glycerophosphoglycerol + H+ + tetradecanoate (n-C14:0)  (cytosol)
   Genes: ERR2221302.contigs.RAST.CDS.5676 or ERR2221302.contigs.RAST.CDS.4340 or ERR2221302.contigs.RAST.CDS.5367
   MetaNetX MNXR94198

163. Lysophospholipase L1 (2-acylglycerophosphoglycerol, n-C14:1), EC 3.1.1.5
   1-Acyl-sn-glycero-3-phosphoglycerol (n-C14:1) + H2O → Glycerophosphoglycerol + H+ + tetradecenoate (n-C14:1)  (cytosol)
   Genes: ERR2221302.contigs.RAST.CDS.5676 or ERR2221302.contigs.RAST.CDS.4340 or ERR2221302.contigs.RAST.CDS.5367
   MetaNetX MNXR94199

164. Lysophospholipase L1 (2-acylglycerophosphoglycerol, n-C16:0), EC 3.1.1.5
   1-Acyl-sn-glycero-3-phosphoglycerol (n-C16:0) + H2O → Glycerophosphoglycerol + H+ + Hexadecanoate (n-C16:0)  (cytosol)
   Genes: ERR2221302.contigs.RAST.CDS.4340 or ERR2221302.contigs.RAST.CDS.5676 or ERR2221302.contigs.RAST.CDS.5367
   MetaNetX MNXR94200

165. Lysophospholipase L1 (2-acylglycerophosphoglycerol, n-C16:1), EC 3.1.1.5
   1-Acyl-sn-glycero-3-phosphoglycerol (n-C16:1) + H2O → Glycerophosphoglycerol + H+ + Hexadecenoate (n-C16:1)  (cytosol)
   Genes: ERR2221302.contigs.RAST.CDS.4340 or ERR2221302.contigs.RAST.CDS.5676 or ERR2221302.contigs.RAST.CDS.5367
   MetaNetX MNXR94201

166. Lysophospholipase L1 (2-acylglycerophosphoglycerol, n-C18:0), EC 3.1.1.5
   1-Acyl-sn-glycero-3-phosphoglycerol (n-C18:0) + H2O → Glycerophosphoglycerol + H+ + octadecanoate (n-C18:0)  (cytosol)
   Genes: ERR2221302.contigs.RAST.CDS.4340 or ERR2221302.contigs.RAST.CDS.5676 or ERR2221302.contigs.RAST.CDS.5367
   MetaNetX MNXR94202

167. Lysophospholipase L1 (2-acylglycerophosphoglycerol, n-C18:1), EC 3.1.1.5
   1-Acyl-sn-glycero-3-phosphoglycerol (n-C18:1) + H2O → Glycerophosphoglycerol + H+ + octadecenoate (n-C18:1)  (cytosol)
   Genes: ERR2221302.contigs.RAST.CDS.5367 or ERR2221302.contigs.RAST.CDS.5676 or ERR2221302.contigs.RAST.CDS.4340
   MetaNetX MNXR69346

168. Lysophospholipase L2 (2-acylglycerophosphotidate, n-C12:0), EC 3.1.1.5
   2-dodecanoyl-sn-glycerol 3-phosphate + H2O → laurate + Glycerol 3-phosphate + 2 H+  (cytosol)
   Genes: ERR2221302.contigs.RAST.CDS.5676 or ERR2221302.contigs.RAST.CDS.4340 or ERR2221302.contigs.RAST.CDS.5367
   MetaNetX MNXR69347

169. Lysophospholipase L2 (2-acylglycerophosphotidate, n-C14:0), EC 3.1.1.5
   2-tetradecanoyl-sn-glycerol 3-phosphate + H2O → Glycerol 3-phosphate + 2 H+ + tetradecanoate (n-C14:0)  (cytosol)
   Genes: ERR2221302.contigs.RAST.CDS.5676 or ERR2221302.contigs.RAST.CDS.4340 or ERR2221302.contigs.RAST.CDS.5367
   MetaNetX MNXR69348

170. Lysophospholipase L2 (2-acylglycerophosphotidate, n-C14:1), EC 3.1.1.5
   2-tetradec-7-enoyl-sn-glycerol 3-phosphate + H2O → Glycerol 3-phosphate + 2 H+ + tetradecenoate (n-C14:1)  (cytosol)
   Genes: ERR2221302.contigs.RAST.CDS.5367 or ERR2221302.contigs.RAST.CDS.5676 or ERR2221302.contigs.RAST.CDS.4340
   MetaNetX MNXR69349

171. Lysophospholipase L2 (2-acylglycerophosphotidate, n-C16:0), EC 3.1.1.5
   2-hexadecanoyl-sn-glycerol 3-phosphate + H2O → Glycerol 3-phosphate + 2 H+ + Hexadecanoate (n-C16:0)  (cytosol)
   Genes: ERR2221302.contigs.RAST.CDS.5367 or ERR2221302.contigs.RAST.CDS.5676 or ERR2221302.contigs.RAST.CDS.4340
   MetaNetX MNXR83224

172. Lysophospholipase L2 (2-acylglycerophosphotidate, n-C16:1), EC 3.1.1.5
   2-hexadec-9-enoyl-sn-glycerol 3-phosphate + H2O → Glycerol 3-phosphate + 2 H+ + Hexadecenoate (n-C16:1)  (cytosol)
   Genes: ERR2221302.contigs.RAST.CDS.5367 or ERR2221302.contigs.RAST.CDS.4340 or ERR2221302.contigs.RAST.CDS.5676
   MetaNetX MNXR80385

173. Lysophospholipase L2 (2-acylglycerophosphotidate, n-C18:0), EC 3.1.1.5
   2-octadecanoyl-sn-glycerol 3-phosphate + H2O → Glycerol 3-phosphate + 2 H+ + octadecanoate (n-C18:0)  (cytosol)
   Genes: ERR2221302.contigs.RAST.CDS.5367 or ERR2221302.contigs.RAST.CDS.5676 or ERR2221302.contigs.RAST.CDS.4340
   MetaNetX MNXR83225

174. Lysophospholipase L2 (2-acylglycerophosphotidate, n-C18:1), EC 3.1.1.5
   2-octadec-11-enoyl-sn-glycerol 3-phosphate + H2O → Glycerol 3-phosphate + 2 H+ + octadecenoate (n-C18:1)  (cytosol)
   Genes: ERR2221302.contigs.RAST.CDS.5676 or ERR2221302.contigs.RAST.CDS.4340 or ERR2221302.contigs.RAST.CDS.5367
   MetaNetX MNXR69352

175. Lysophospholipase L2 (2-acylglycerophosphoethanolamine, n-C12:0), EC 3.1.1.5
   2-Acyl-sn-glycero-3-phosphoethanolamine (n-C12:0) + H2O → laurate + sn-Glycero-3-phosphoethanolamine + H+  (cytosol)
   Genes: ERR2221302.contigs.RAST.CDS.4340 or ERR2221302.contigs.RAST.CDS.5676 or ERR2221302.contigs.RAST.CDS.5367
   MetaNetX MNXR94217

176. Lysophospholipase L2 (2-acylglycerophosphoethanolamine, n-C14:0), EC 3.1.1.5
   2-Acyl-sn-glycero-3-phosphoethanolamine (n-C14:0) + H2O → sn-Glycero-3-phosphoethanolamine + H+ + tetradecanoate (n-C14:0)  (cytosol)
   Genes: ERR2221302.contigs.RAST.CDS.5367 or ERR2221302.contigs.RAST.CDS.4340 or ERR2221302.contigs.RAST.CDS.5676
   MetaNetX MNXR3312

177. Lysophospholipase L2 (2-acylglycerophosphoethanolamine, n-C14:1), EC 3.1.1.5
   2-Acyl-sn-glycero-3-phosphoethanolamine (n-C14:1) + H2O → sn-Glycero-3-phosphoethanolamine + H+ + tetradecenoate (n-C14:1)  (cytosol)
   Genes: ERR2221302.contigs.RAST.CDS.5367 or ERR2221302.contigs.RAST.CDS.4340 or ERR2221302.contigs.RAST.CDS.5676
   MetaNetX MNXR94218

178. Lysophospholipase L2 (2-acylglycerophosphoethanolamine, n-C16:0), EC 3.1.1.5
   2-Acyl-sn-glycero-3-phosphoethanolamine (n-C16:0) + H2O → sn-Glycero-3-phosphoethanolamine + H+ + Hexadecanoate (n-C16:0)  (cytosol)
   Genes: ERR2221302.contigs.RAST.CDS.5367 or ERR2221302.contigs.RAST.CDS.4340 or ERR2221302.contigs.RAST.CDS.5676
   MetaNetX MNXR69370

179. Lysophospholipase L2 (2-acylglycerophosphoethanolamine, n-C16:1), EC 3.1.1.5
   2-Acyl-sn-glycero-3-phosphoethanolamine (n-C16:1) + H2O → sn-Glycero-3-phosphoethanolamine + H+ + Hexadecenoate (n-C16:1)  (cytosol)
   Genes: ERR2221302.contigs.RAST.CDS.5367 or ERR2221302.contigs.RAST.CDS.4340 or ERR2221302.contigs.RAST.CDS.5676
   MetaNetX MNXR94219

180. Lysophospholipase L2 (2-acylglycerophosphoethanolamine, n-C18:0), EC 3.1.1.5
   2-Acyl-sn-glycero-3-phosphoethanolamine (n-C18:0) + H2O → sn-Glycero-3-phosphoethanolamine + H+ + octadecanoate (n-C18:0)  (cytosol)
   Genes: ERR2221302.contigs.RAST.CDS.5367 or ERR2221302.contigs.RAST.CDS.4340 or ERR2221302.contigs.RAST.CDS.5676
   MetaNetX MNXR69371

181. Lysophospholipase L2 (2-acylglycerophosphoethanolamine, n-C18:1), EC 3.1.1.5
   2-Acyl-sn-glycero-3-phosphoethanolamine (n-C18:1) + H2O → sn-Glycero-3-phosphoethanolamine + H+ + octadecenoate (n-C18:1)  (cytosol)
   Genes: ERR2221302.contigs.RAST.CDS.5676 or ERR2221302.contigs.RAST.CDS.4340 or ERR2221302.contigs.RAST.CDS.5367
   MetaNetX MNXR94220

182. Lysophospholipase L2 (2-acylglycerophosphoglycerol, n-C12:0), EC 3.1.1.5
   2-Acyl-sn-glycero-3-phosphoglycerol (n-C12:0) + H2O → laurate + Glycerophosphoglycerol + H+  (cytosol)
   Genes: ERR2221302.contigs.RAST.CDS.5367 or ERR2221302.contigs.RAST.CDS.4340 or ERR2221302.contigs.RAST.CDS.5676
   MetaNetX MNXR94221

183. Lysophospholipase L2 (2-acylglycerophosphoglycerol, n-C14:0), EC 3.1.1.5
   2-Acyl-sn-glycero-3-phosphoglycerol (n-C14:0) + H2O → Glycerophosphoglycerol + H+ + tetradecanoate (n-C14:0)  (cytosol)
   Genes: ERR2221302.contigs.RAST.CDS.5676 or ERR2221302.contigs.RAST.CDS.4340 or ERR2221302.contigs.RAST.CDS.5367
   MetaNetX MNXR94222

184. Lysophospholipase L2 (2-acylglycerophosphoglycerol, n-C14:1), EC 3.1.1.5
   2-Acyl-sn-glycero-3-phosphoglycerol (n-C14:1) + H2O → Glycerophosphoglycerol + H+ + tetradecenoate (n-C14:1)  (cytosol)
   Genes: ERR2221302.contigs.RAST.CDS.5367 or ERR2221302.contigs.RAST.CDS.5676 or ERR2221302.contigs.RAST.CDS.4340
   MetaNetX MNXR94223

185. Lysophospholipase L2 (2-acylglycerophosphoglycerol, n-C16:0), EC 3.1.1.5
   2-Acyl-sn-glycero-3-phosphoglycerol (n-C16:0) + H2O → Glycerophosphoglycerol + H+ + Hexadecanoate (n-C16:0)  (cytosol)
   Genes: ERR2221302.contigs.RAST.CDS.5367 or ERR2221302.contigs.RAST.CDS.5676 or ERR2221302.contigs.RAST.CDS.4340
   MetaNetX MNXR94224

186. Lysophospholipase L2 (2-acylglycerophosphoglycerol, n-C16:1), EC 3.1.1.5
   2-Acyl-sn-glycero-3-phosphoglycerol (n-C16:1) + H2O → Glycerophosphoglycerol + H+ + Hexadecenoate (n-C16:1)  (cytosol)
   Genes: ERR2221302.contigs.RAST.CDS.5367 or ERR2221302.contigs.RAST.CDS.5676 or ERR2221302.contigs.RAST.CDS.4340
   MetaNetX MNXR94225

187. Lysophospholipase L2 (2-acylglycerophosphoglycerol, n-C18:0), EC 3.1.1.5
   2-Acyl-sn-glycero-3-phosphoglycerol (n-C18:0) + H2O → Glycerophosphoglycerol + H+ + octadecanoate (n-C18:0)  (cytosol)
   Genes: ERR2221302.contigs.RAST.CDS.5676 or ERR2221302.contigs.RAST.CDS.4340 or ERR2221302.contigs.RAST.CDS.5367
   MetaNetX MNXR94226

188. Lysophospholipase L2 (2-acylglycerophosphoglycerol, n-C18:1), EC 3.1.1.5
   2-Acyl-sn-glycero-3-phosphoglycerol (n-C18:1) + H2O → Glycerophosphoglycerol + H+ + octadecenoate (n-C18:1)  (cytosol)
   Genes: ERR2221302.contigs.RAST.CDS.5367 or ERR2221302.contigs.RAST.CDS.5676 or ERR2221302.contigs.RAST.CDS.4340
   MetaNetX MNXR94227